Transport, Inner Membrane in Pseudomonas aeruginosa PAO1 (part 2 of 2)
Subsystem of EMBL GEMs Pseudomonas aeruginosa PAO1, a genome-scale metabolic model of Pseudomonas aeruginosa PAO1. It holds 179 reactions and 178 genes.
The model file names no subsystems; reactions are grouped by the subsystem or pathway that their identifiers have in BiGG, VMH, KEGG or MetaCyc, so a group may be only a fragment of its pathway.

- ATP [cytosol] + H2O [cytosol] + 1,2-ditetradec-7-enoyl-sn-glycerol 3-phosphate [cytosol] → ADP [cytosol] + H+ [cytosol] + Phosphate [cytosol] + 1,2-ditetradec-7-enoyl-sn-glycerol 3-phosphate [periplasm]. Phosphatidate transport via ABC system (n-C14:1, periplasm), encoded by PA1113 or PA3228.
- ATP [cytosol] + H2O [cytosol] + 1,2-dihexadecanoyl-sn-glycerol 3-phosphate [cytosol] → ADP [cytosol] + H+ [cytosol] + Phosphate [cytosol] + 1,2-dihexadecanoyl-sn-glycerol 3-phosphate [periplasm]. Phosphatidate transport via ABC system (n-C16:0, periplasm), encoded by PA1113 or PA3228.
- ATP [cytosol] + H2O [cytosol] + 1,2-dihexadec-9-enoyl-sn-glycerol 3-phosphate [cytosol] → ADP [cytosol] + H+ [cytosol] + Phosphate [cytosol] + 1,2-dihexadec-9-enoyl-sn-glycerol 3-phosphate [periplasm]. Phosphatidate transport via ABC system (n-C16:1, periplasm), encoded by PA1113 or PA3228.
- ATP [cytosol] + H2O [cytosol] + 1,2-dioctadecanoyl-sn-glycerol 3-phosphate [cytosol] → ADP [cytosol] + H+ [cytosol] + Phosphate [cytosol] + 1,2-dioctadecanoyl-sn-glycerol 3-phosphate [periplasm]. Phosphatidate transport via ABC system (n-C18:0, periplasm), encoded by PA1113 or PA3228.
- ATP [cytosol] + H2O [cytosol] + 1,2-dioctadec-11-enoyl-sn-glycerol 3-phosphate [cytosol] → ADP [cytosol] + H+ [cytosol] + Phosphate [cytosol] + 1,2-dioctadec-11-enoyl-sn-glycerol 3-phosphate [periplasm]. Phosphatidate transport via ABC system (n-C18:1, periplasm), encoded by PA1113 or PA3228.
- Sodium [periplasm] + Phenylacetic acid [periplasm] ⇌ Sodium [cytosol] + Phenylacetic acid [cytosol]. Phenylacetic acid transport via sodium symport MSF, no gene assigned.
- ATP [cytosol] + H2O [cytosol] + Phosphatidylethanolamine (didodecanoyl, n-C12:0) [cytosol] → ADP [cytosol] + H+ [cytosol] + Phosphate [cytosol] + Phosphatidylethanolamine (didodecanoyl, n-C12:0) [periplasm]. Phosphatidylethanolamine transport via ABC system (n-C12:0, periplasm), encoded by PA1113 or PA3228 or msbA.
- ATP [cytosol] + H2O [cytosol] + Phosphatidylethanolamine (ditetradecanoyl, n-C14:0) [cytosol] → ADP [cytosol] + H+ [cytosol] + Phosphate [cytosol] + Phosphatidylethanolamine (ditetradecanoyl, n-C14:0) [periplasm]. Phosphatidylethanolamine transport via ABC system (n-C14:0, periplasm), encoded by PA1113 or PA3228.
- ATP [cytosol] + H2O [cytosol] + Phosphatidylethanolamine (ditetradec-7-enoyl, n-C14:1) [cytosol] → ADP [cytosol] + H+ [cytosol] + Phosphate [cytosol] + Phosphatidylethanolamine (ditetradec-7-enoyl, n-C14:1) [periplasm]. Phosphatidylethanolamine transport via ABC system (n-C14:1, periplasm), encoded by PA1113 or PA3228.
- ATP [cytosol] + H2O [cytosol] + Phosphatidylethanolamine (dihexadecanoyl, n-C16:0) [cytosol] → ADP [cytosol] + H+ [cytosol] + Phosphate [cytosol] + Phosphatidylethanolamine (dihexadecanoyl, n-C16:0) [periplasm]. Phosphatidylethanolamine transport via ABC system (n-C16:0, periplasm), encoded by PA1113 or PA3228 or msbA.
- ATP [cytosol] + H2O [cytosol] + Phosphatidylethanolamine (dihexadec-9enoyl, n-C16:1) [cytosol] → ADP [cytosol] + H+ [cytosol] + Phosphate [cytosol] + Phosphatidylethanolamine (dihexadec-9enoyl, n-C16:1) [periplasm]. Phosphatidylethanolamine transport via ABC system (n-C16:1, periplasm), encoded by PA1113 or PA3228 or msbA.
- ATP [cytosol] + H2O [cytosol] + Phosphatidylethanolamine (dioctadecanoyl, n-C18:0) [cytosol] → ADP [cytosol] + H+ [cytosol] + Phosphate [cytosol] + Phosphatidylethanolamine (dioctadecanoyl, n-C18:0) [periplasm]. Phosphatidylethanolamine transport via ABC system (n-C18:0, periplasm), encoded by PA1113 or PA3228 or msbA.
- ATP [cytosol] + H2O [cytosol] + Phosphatidylethanolamine (dioctadec-11-enoyl, n-C18:1) [cytosol] → ADP [cytosol] + H+ [cytosol] + Phosphate [cytosol] + Phosphatidylethanolamine (dioctadec-11-enoyl, n-C18:1) [periplasm]. Phosphatidylethanolamine transport via ABC system (n-C18:1, periplasm), encoded by PA1113 or PA3228 or msbA.
- ATP [cytosol] + H2O [cytosol] + Phosphatidylglycerol (didodecanoyl, n-C12:0) [cytosol] → ADP [cytosol] + H+ [cytosol] + Phosphate [cytosol] + Phosphatidylglycerol (didodecanoyl, n-C12:0) [periplasm]. Phosphatidylglycerol transport via ABC system (n-C12:0, periplasm), encoded by PA1113 or PA3228.
- ATP [cytosol] + H2O [cytosol] + Phosphatidylglycerol (ditetradecanoyl, n-C14:0) [cytosol] → ADP [cytosol] + H+ [cytosol] + Phosphate [cytosol] + Phosphatidylglycerol (ditetradecanoyl, n-C14:0) [periplasm]. Phosphatidylglycerol transport via ABC system (n-C14:0, periplasm), encoded by PA1113 or PA3228.
- ATP [cytosol] + H2O [cytosol] + Phosphatidylglycerol (ditetradec-7-enoyl, n-C14:1) [cytosol] → ADP [cytosol] + H+ [cytosol] + Phosphate [cytosol] + Phosphatidylglycerol (ditetradec-7-enoyl, n-C14:1) [periplasm]. Phosphatidylglycerol transport via ABC system (n-C14:1, periplasm), encoded by PA1113 or PA3228.
- ATP [cytosol] + H2O [cytosol] + Phosphatidylglycerol (dihexadecanoyl, n-C16:0) [cytosol] → ADP [cytosol] + H+ [cytosol] + Phosphate [cytosol] + Phosphatidylglycerol (dihexadecanoyl, n-C16:0) [periplasm]. Phosphatidylglycerol transport via ABC system (n-C16:0, periplasm), encoded by PA1113 or PA3228.
- ATP [cytosol] + H2O [cytosol] + Phosphatidylglycerol (dihexadec-9-enoyl, n-C16:1) [cytosol] → ADP [cytosol] + H+ [cytosol] + Phosphate [cytosol] + Phosphatidylglycerol (dihexadec-9-enoyl, n-C16:1) [periplasm]. Phosphatidylglycerol transport via ABC system (n-C16:1, periplasm), encoded by PA1113 or PA3228.
- ATP [cytosol] + H2O [cytosol] + Phosphatidylglycerol (dioctadecanoyl, n-C18:0) [cytosol] → ADP [cytosol] + H+ [cytosol] + Phosphate [cytosol] + Phosphatidylglycerol (dioctadecanoyl, n-C18:0) [periplasm]. Phosphatidylglycerol transport via ABC system (n-C18:0, periplasm), encoded by PA1113 or PA3228.
- ATP [cytosol] + H2O [cytosol] + Phosphatidylglycerol (dioctadec-11-enoyl, n-C18:1) [cytosol] → ADP [cytosol] + H+ [cytosol] + Phosphate [cytosol] + Phosphatidylglycerol (dioctadec-11-enoyl, n-C18:1) [periplasm]. Phosphatidylglycerol transport via ABC system (n-C18:1, periplasm), encoded by PA1113 or PA3228.
- ATP [cytosol] + H2O [cytosol] + Phosphatidylglycerophosphate (didodecanoyl, n-C12:0) [cytosol] → ADP [cytosol] + H+ [cytosol] + Phosphate [cytosol] + Phosphatidylglycerophosphate (didodecanoyl, n-C12:0) [periplasm]. Phosphatidylglycerophosphate transport via ABC system (n-C12:0, periplasm), encoded by PA1113 or PA3228 or msbA.
- ATP [cytosol] + H2O [cytosol] + Phosphatidylglycerophosphate (dihexadecanoyl, n-C16:0) [cytosol] → ADP [cytosol] + H+ [cytosol] + Phosphate [cytosol] + Phosphatidylglycerophosphate (dihexadecanoyl, n-C16:0) [periplasm]. Phosphatidylglycerophosphate transport via ABC system (n-C16:0, periplasm), encoded by PA1113 or PA3228 or msbA.
- ATP [cytosol] + H2O [cytosol] + Phosphatidylglycerophosphate (dihexadec-9-enoyl, n-C16:1) [cytosol] → ADP [cytosol] + H+ [cytosol] + Phosphate [cytosol] + Phosphatidylglycerophosphate (dihexadec-9-enoyl, n-C16:1) [periplasm]. Phosphatidylglycerophosphate transport via ABC system (n-C16:1, periplasm), encoded by PA1113 or PA3228 or msbA.
- ATP [cytosol] + H2O [cytosol] + Phosphatidylglycerophosphate (dioctadecanoyl, n-C18:0) [cytosol] → ADP [cytosol] + H+ [cytosol] + Phosphate [cytosol] + Phosphatidylglycerophosphate (dioctadecanoyl, n-C18:0) [periplasm]. Phosphatidylglycerophosphate transport via ABC system (n-C18:0, periplasm), encoded by PA1113 or PA3228 or msbA.
- ATP [cytosol] + H2O [cytosol] + Phosphatidylglycerophosphate (dioctadec-11-enoyl, n-C18:1) [cytosol] → ADP [cytosol] + H+ [cytosol] + Phosphate [cytosol] + Phosphatidylglycerophosphate (dioctadec-11-enoyl, n-C18:1) [periplasm]. Phosphatidylglycerophosphate transport via ABC system (n-C18:1, periplasm), encoded by PA1113 or PA3228 or msbA.
- H+ [periplasm] + L-Phenylalanine [periplasm] ⇌ H+ [cytosol] + L-Phenylalanine [cytosol]. L-phenylalanine reversible transport via proton symport (periplasm), encoded by PA0220 or aroP2 or PA1993 or PA2079 or PA4804.
- 3 Sodium [periplasm] + Phosphate [periplasm] → 3 Sodium [cytosol] + Phosphate [cytosol]. Phosphate transport in via three Na+ symporter (periplasm), encoded by PA4822.
- Sodium [periplasm] + Propionate (n-C3:0) [periplasm] → Sodium [cytosol] + Propionate (n-C3:0) [cytosol]. Na+/Propionate symporter (periplasm), encoded by putP.
- H+ [periplasm] + 1-Propanol [periplasm] → H+ [cytosol] + 1-Propanol [cytosol]. Propanol transport in via proton symport (periplasm), no gene assigned.
- ATP [cytosol] + H2O [cytosol] + L-Proline [periplasm] → ADP [cytosol] + H+ [cytosol] + Phosphate [cytosol] + L-Proline [cytosol]. L-proline transport via ABC system (periplasm), encoded by (PA3888 and PA3889 and PA3891) or (PA3889 and PA3890 and PA3891) or (PA5094 and PA5095 and PA5103) or (PA5376 and PA5377 and PA5378).
- H+ [periplasm] + L-Proline [periplasm] ⇌ H+ [cytosol] + L-Proline [cytosol]. L-proline reversible transport via proton symport (periplasm), encoded by PA3709 or PA4343 or PA5097 or PA5370.
- ATP [cytosol] + H2O [cytosol] + L-Prolinylglycine [periplasm] → ADP [cytosol] + H+ [cytosol] + Phosphate [cytosol] + L-Prolinylglycine [cytosol]. L-Prolinylglycine (Pro-Gly) transport via ABC system (periplasm), encoded by (PA1809 and PA4496 and PA4504 and PA4505 and PA4506) or (PA4496 and PA4503 and PA4504 and PA4505 and PA4506).
- Sodium [periplasm] + L-Proline [periplasm] → Sodium [cytosol] + L-Proline [cytosol]. Na+/Proline-L symporter (periplasm), encoded by putP.
- ATP [cytosol] + H2O [cytosol] + Putrescine [periplasm] → ADP [cytosol] + H+ [cytosol] + Phosphate [cytosol] + Putrescine [cytosol]. Putrescine transport via ABC system (periplasm) (EC 3.6.3.31), encoded by (PA0203 and PA0206 and PA0325 and potC) or (PA0203 and PA0325 and potA and potC) or (PA0204 and PA0206 and PA1410 and potB) or (PA0204 and PA0325 and PA1410 and potA) or (PA0204 and PA1410 and potA and potB) or (spuC and spuF and spuG and spuH) or (spuE and spuF and spuG and spuH) or (PA0603 and PA0604 and PA0605 and PA0606).
- H+ [periplasm] + Putrescine [periplasm] → H+ [cytosol] + Putrescine [cytosol]. Putrescine transport in via proton symport, encoded by PA2041.
- ATP [cytosol] + H2O [cytosol] + Salmochelin-S4 [cytosol] → ADP [cytosol] + H+ [cytosol] + Phosphate [cytosol] + Salmochelin-S4 [periplasm]. Salmochelin S4 transport via ABC system periplasm, encoded by aprD.
- Sodium [periplasm] + L-Serine [periplasm] → Sodium [cytosol] + L-Serine [cytosol]. L-serine via sodium symport (periplasm), encoded by PA2042.
- 2 H+ [periplasm] + Succinate [periplasm] → 2 H+ [cytosol] + Succinate [cytosol]. Succinate transport via proton symport (2 H) (periplasm), encoded by PA0119 or dctA.
- ATP [cytosol] + H2O [cytosol] + Sulfoacetate [periplasm] → ADP [cytosol] + H+ [cytosol] + Phosphate [cytosol] + Sulfoacetate [cytosol]. Sulfoacetate transport via ABC system (periplasm), encoded by (PA2294 and PA2295 and PA2328) or (PA2296 and PA2329 and PA3448) or (PA2329 and PA2596 and PA3448) or (PA2596 and PA3448 and PA3838) or (PA2596 and PA3448 and PA4595).
- D-tartrate [periplasm] ⇌ D-tartrate [cytosol]. D Tartrate facilitated transport periplasm, no gene assigned.
- ATP [cytosol] + H2O [cytosol] + Taurine [periplasm] → ADP [cytosol] + H+ [cytosol] + Phosphate [cytosol] + Taurine [cytosol]. Taurine transport via ABC system (periplasm) (EC 3.6.3.36), encoded by (PA0185 and PA3937 and PA3938) or (PA2294 and PA2295 and PA2328) or (PA2327 and PA3937 and PA3938) or (PA3442 and PA3443 and PA3445) or (PA3936 and PA3937 and PA3938).
- H+ [periplasm] + L-Tryptophan [periplasm] ⇌ H+ [cytosol] + L-Tryptophan [cytosol]. L-tryptophan reversible transport via proton symport (periplasm), encoded by PA2079 or mtr.
- H+ [periplasm] + L-Tyrosine [periplasm] ⇌ H+ [cytosol] + L-Tyrosine [cytosol]. L-tyrosine reversible transport via proton symport (periplasm), encoded by PA0220 or aroP2 or PA1916 or PA1993 or PA2079 or PA4804.
- H+ [periplasm] + 4-Hydroxybenzoate [periplasm] ⇌ 4-Hydroxybenzoate [cytosol] + H+ [cytosol]. UHBZ1t LPAREN pp RPAREN, encoded by pcaK.
- Urea [periplasm] ⇌ Urea [cytosol]. Urea transport via facilitate diffusion (periplasm), encoded by PA1497.
- H+ [periplasm] + Uridine [periplasm] ⇌ H+ [cytosol] + Uridine [cytosol]. Uridine transport in via proton symport (periplasm), no gene assigned.
- ATP [cytosol] + H2O [cytosol] + L-Valine [periplasm] → ADP [cytosol] + H+ [cytosol] + Phosphate [cytosol] + L-Valine [cytosol]. L-valine transport via ABC system (periplasm), encoded by (braG and braF and braE and braD and braC) or (PA4909 and PA4910 and PA4911 and PA4912 and PA4913).
- H+ [periplasm] + L-Valine [periplasm] ⇌ H+ [cytosol] + L-Valine [cytosol]. L-valine reversible transport via proton symport (periplasm), encoded by braZ.
- H+ [periplasm] + Vanillate [periplasm] ⇌ H+ [cytosol] + Vanillate [cytosol]. Vanillateproton symport transport, encoded by PA4903.
- H+ [periplasm] + Vanillin [periplasm] ⇌ H+ [cytosol] + Vanillin [cytosol]. Vanillinproton symport transport, encoded by PA4903.
- H+ [periplasm] + Xanthine [periplasm] → H+ [cytosol] + Xanthine [cytosol]. Xanthine transport in via proton symport (periplasm), encoded by PA0352.
- L-Arabinose [periplasm] + H+ [periplasm] ⇌ L-Arabinose [cytosol] + H+ [cytosol]. L-arabinose transport via proton symport (periplasm), encoded by PA1108.
- L-Arabinose [cytosol] + H+ [periplasm] → H+ [cytosol] + L-Arabinose [periplasm]. L-arabinose transport via proton antiport (periplasm), encoded by PA4113.
- ATP [cytosol] + H2O [cytosol] + L-Arginine [periplasm] → ADP [cytosol] + L-Arginine [cytosol] + H+ [cytosol] + Phosphate [cytosol]. L-arginine transport via ABC system (periplasm) (EC 3.6.3.21), encoded by (PA1256 and PA5076) or (hisQ and hisM and hisP) or (aotJ and aotQ and aotM and aotP) or (hisJ and hisQ and hisM and hisP).
- Agmatine [cytosol] + L-Arginine [periplasm] ⇌ L-Arginine [cytosol] + Agmatine [periplasm]. Arginine/agmatine antiport (periplasm), encoded by PA1819.
- Ornithine [cytosol] + L-Arginine [periplasm] ⇌ L-Arginine [cytosol] + Ornithine [periplasm]. Arginine/ornithine antiporter (periplasm), encoded by PA1194 or arcD.
- L-Arginine [cytosol] + H+ [periplasm] → H+ [cytosol] + L-Arginine [periplasm]. L-arginine transport out via proton antiport (cytoplasm to periplasm), encoded by PA4365.
- ATP [cytosol] + H2O [cytosol] + Ornithine [periplasm] → ADP [cytosol] + H+ [cytosol] + Ornithine [cytosol] + Phosphate [cytosol]. Ornithine transport via ABC system (periplasm) (EC 3.6.3.21), encoded by (hisQ and hisM and hisP) or (aotJ and aotQ and aotM and aotP) or (hisJ and hisQ and hisM and hisP).
- Cadmium [cytosol] + H+ [periplasm] + Potassium [periplasm] → H+ [cytosol] + Potassium [cytosol] + Cadmium [periplasm]. Cadmium (Cd+2) transport out via proton antiport (periplasm), encoded by PA0397 and czcA and czcB and czcC.
- Potassium [cytosol] + Ammonium [periplasm] → Ammonium [cytosol] + Potassium [periplasm]. Ammonium transport out via K+ antiport (periplasm), encoded by PA3039.
- Co2+ [cytosol] + H+ [periplasm] + Potassium [periplasm] → H+ [cytosol] + Potassium [cytosol] + Co2+ [periplasm]. Cobalt transport out via proton antiporter (periplasm), encoded by PA0397 and czcA and czcB and czcC.
- Fe2+ [cytosol] + H+ [periplasm] + Potassium [periplasm] → H+ [cytosol] + Potassium [cytosol] + Fe2+ [periplasm]. Iron(II) transport out via antiport (periplasm), encoded by PA0397 and czcA and czcB and czcC.
- GTP [cytosol] + H2O [cytosol] + Fe2+ [periplasm] → Fe2+ [cytosol] + GDP [cytosol] + H+ [cytosol] + Phosphate [cytosol]. Iron (II) transport via ABC system (GTP) (periplasm), encoded by PA4943.
- Nickel [cytosol] + H+ [periplasm] + Potassium [periplasm] → H+ [cytosol] + Potassium [cytosol] + Nickel [periplasm]. Nickel transport out via antiport (periplasm), encoded by PA0397 and czcA and czcB and czcC.
- Zinc [cytosol] + H+ [periplasm] + Potassium [periplasm] → H+ [cytosol] + Potassium [cytosol] + Zinc [periplasm]. Zinc transport out via antiport (periplasm), encoded by PA0397 and czcA and czcB and czcC.
- ATP [cytosol] + H2O [cytosol] + L-Cysteine [periplasm] → ADP [cytosol] + L-Cysteine [cytosol] + H+ [cytosol] + Phosphate [cytosol]. L-cysteine uptake via ABC system (periplasm) (EC 3.6.3.21), no gene assigned.
- L-Cysteine [cytosol] → L-Cysteine [periplasm]. L-cysteine export via facilitated transport, encoded by ambA or PA2916 or PA4779.
- H+ [periplasm] + D Arabinose [periplasm] → H+ [cytosol] + D Arabinose [cytosol]. D-arabinose transport via proton symport (periplasm), encoded by PA1108 or holC.
- H+ [periplasm] + D Arabinose [cytosol] → H+ [cytosol] + D Arabinose [periplasm]. D-arabinose transport via proton antiport (periplasm), encoded by fruR or PA4113.
- H+ [cytosol] + Indole [cytosol] → H+ [periplasm] + Indole [periplasm]. Indole transport via proton symport, irreversible (periplasm), encoded by mexA or (mexA and mexB) or (mexA and mexB and PA4974) or (mexA and PA2018 and PA4974).
- H+ [periplasm] + Indole [periplasm] ⇌ H+ [cytosol] + Indole [cytosol]. Indole transport via proton symport, reversible (periplasm), encoded by mtr.
- ATP [cytosol] + H2O [cytosol] + L-Lysine [periplasm] → ADP [cytosol] + H+ [cytosol] + L-Lysine [cytosol] + Phosphate [cytosol]. L-lysine transport via ABC system (periplasm) (EC 3.6.3.21), encoded by (PA1256 and PA5076) or (hisQ and hisM and hisP) or (aotJ and aotQ and aotM and aotP) or (hisJ and hisQ and hisM and hisP) or (PA5152 and PA5153 and PA5154 and PA5155).
- L-Lysine [cytosol] + H+ [periplasm] → H+ [cytosol] + L-Lysine [periplasm]. L-lysine transport out via proton antiport (cytoplasm to periplasm), encoded by PA4365 or PA4507.
- H+ [periplasm] + L-Lysine [periplasm] → H+ [cytosol] + L-Lysine [cytosol]. L-lysine transport in via proton symport (periplasm), encoded by lysP.
- H+ [periplasm] + Melibiose [periplasm] → H+ [cytosol] + Melibiose [cytosol]. Melibiose transport in via symport (periplasm), no gene assigned.
- Melibiose [cytosol] + H+ [periplasm] → H+ [cytosol] + Melibiose [periplasm]. Melibiose transport in via antiport (periplasm), encoded by PA4113.
- ATP [cytosol] + H2O [cytosol] + Spermidine [periplasm] → ADP [cytosol] + H+ [cytosol] + Phosphate [cytosol] + Spermidine [cytosol]. Spermidine transport via ABC system (periplasm) (EC 3.6.3.31), encoded by (PA0203 and PA0206 and PA0325 and potC) or (PA0203 and PA0325 and potA and potC) or (PA0603 and PA0604 and PA0605 and PA0606).
- Spermidine [cytosol] + H+ [periplasm] → H+ [cytosol] + Spermidine [periplasm]. Spermidine transport out via proton antiport (periplasm), encoded by PA1540 and PA1541.
- ATP [cytosol] + H2O [cytosol] + L-Threonine [periplasm] → ADP [cytosol] + H+ [cytosol] + Phosphate [cytosol] + L-Threonine [cytosol]. L-threonine transport via ABC system (periplasm), encoded by braG and braF and braE and braD and braC.
- L-Threonine [cytosol] + H+ [periplasm] → H+ [cytosol] + L-Threonine [periplasm]. L-threonine efflux transport via proton antiport (periplasm), encoded by PA1360 or PA1620 or PA2710 or PA2929.
- Sodium [periplasm] + L-Threonine [periplasm] → Sodium [cytosol] + L-Threonine [cytosol]. L-threonine  via sodium symport (periplasm), encoded by PA2042.